AGORA2 Helicobacter pylori GAM246Ai: Citric acid cycle
Organism: Helicobacter pylori GAM246Ai
15 reactions and 18 genes.
Reactions are grouped by the subsystem they have in other AGORA2 strains.

- Citrate <=> cis-Aconitate + Water in the cytoplasm. aconitase (half-reaction A, Citrate hydro-lyase) (EC 4.2.1.3), encoded by HMPREF1409_RS03770.
- cis-Aconitate + Water <=> Isocitrate in the cytoplasm. aconitase (half-reaction B, Isocitrate hydro-lyase) (EC 4.2.1.3), encoded by HMPREF1409_RS03770.
- Isocitrate + Nicotinamide adenine dinucleotide phosphate => 2-Oxoglutarate + Carbon dioxide + Nicotinamide adenine dinucleotide phosphate - reduced in the cytoplasm. Isocitrate Dehydrogenase (NADP) (EC 1.1.1.42), encoded by 1159037.3.1318_7.peg.
- Carbon dioxide + Reduced ferredoxin + Succinyl-CoA <=> 2-Oxoglutarate + Coenzyme A + Oxidized ferredoxin + proton in the cytoplasm. 2-oxoglutarate synthase (rev) (EC 1.2.7.3), encoded by 1159037.3.1530_16.peg or 1159037.3.1531_14.peg or 1159037.3.1532_15.peg or 1159037.3.1533_17.peg.
- Citrate + Coenzyme A + proton <=> Acetyl-CoA + Water + Oxaloacetate in the cytoplasm. Oxaloacetate synthase, reversible (EC 2.3.3.1, 2.3.3.3, 4.1.3.7), encoded by 1159037.3.1317.peg.
- Flavin adenine dinucleotide oxidized + L-malate <=> Flavin adenine dinucleotide reduced + Oxaloacetate in the cytoplasm. (S)-Malate:FAD oxidoreductase (EC 1.1.5.4), encoded by WP_001947736.1 or HMPREF1409_RS09215.
- ITP(3-) + Oxaloacetate => Carbon dioxide + IDP(3-) + Phosphoenolpyruvate in the cytoplasm. ITP oxaloacetate carboxy lyase adding ITP phosphoenolpyruvate forming, irreversible, encoded by WP_001946708.1 or HMPREF1409_RS03105.
- Flavin adenine dinucleotide reduced + Ubiquinone-8 <=> Flavin adenine dinucleotide oxidized + Ubiquinol-8 in the cytoplasm. succinate dehyrdogenase (EC 1.3.99.1), encoded by HMPREF1409_RS05025 and HMPREF1409_RS05020.
- Fumarate + Menaquinol 8 => Menaquinone 8 + Succinate in the cytoplasm. fumarate reductase (EC 1.3.99.1), encoded by 1159037.3.132_22.peg or 1159037.3.133_25.peg.
- L-malate + Menaquinone 8 => Menaquinol 8 + Oxaloacetate in the cytoplasm. Malate dehydrogenase (menaquinone 8 as acceptor) (EC 1.1.5.4), encoded by 1159037.3.527_40.peg.
- Flavin adenine dinucleotide oxidized + Succinate <=> Flavin adenine dinucleotide reduced + Fumarate in the cytoplasm. succinate dehydrogenase (EC 1.3.5.2), encoded by (unknown gene and HMPREF1409_RS05025 and HMPREF1409_RS05020) or WP_001947075.1.
- 2-Demethylmenaquinol 8 + Fumarate => 2-Demethylmenaquinone 8 + Succinate in the cytoplasm. fumarate reductase (EC 1.3.99.1), encoded by 1159037.3.132_22.peg or 1159037.3.133_25.peg.
- Fumarate + Ubiquinol-8 => Ubiquinone-8 + Succinate in the cytoplasm. fumarate reductase (EC 1.3.99.1), no gene assigned.
- Fumarate + Water <=> L-malate in the cytoplasm. Fumarase (EC 4.2.1.2), encoded by 1159037.3.1099_36.peg.
- L-malate + Ubiquinone-8 => Oxaloacetate + Ubiquinol-8 in the cytoplasm. Malate dehydrogenase (ubiquinone 8 as acceptor) (EC 1.1.5.4), encoded by 1159037.3.527_40.peg.